Histidine metabolism in an organism or community that the file does not name
Subsystem of iJO1366 (lgerlin/xfas-metabolic-model), a genome-scale metabolic model of an organism or community that the file does not name. It holds 10 reactions.
The model file names no subsystems; reactions are grouped by the subsystem or pathway that their identifiers have in BiGG, VMH, KEGG or MetaCyc, so a group may be only a fragment of its pathway.

- ATP + alpha-D-Ribose 5-phosphate <=> AMP + H+ + 5-Phospho-alpha-D-ribose 1-diphosphate in the cytoplasm. phosphoribosylpyrophosphate synthetase (EC 2.7.6.1), no gene assigned.
- 5-Phospho-alpha-D-ribose 1-diphosphate + ATP => Diphosphate + 1-(5-Phosphoribosyl)-ATP in the cytoplasm. ATP phosphoribosyltransferase (EC 2.4.2.17), no gene assigned.
- H2O + 1-(5-Phosphoribosyl)-ATP => Diphosphate + 1-(5-Phosphoribosyl)-AMP + H+ in the cytoplasm. phosphoribosyl-ATP pyrophosphatase (EC 3.6.1.31), no gene assigned.
- 1-(5-Phosphoribosyl)-AMP + H2O => 1-(5-Phosphoribosyl)-5-[(5-phosphoribosylamino)methylideneamino]imidazole-4-carboxamide in the cytoplasm. phosphoribosyl-AMP cyclohydrolase (EC 3.5.4.19), no gene assigned.
- 1-(5-Phosphoribosyl)-5-[(5-phosphoribosylamino)methylideneamino]imidazole-4-carboxamide <=> 5-[(5-phospho-1-deoxyribulos-1-ylamino)methylideneamino]-1-(5-phosphoribosyl)imidazole-4-carboxamide in the cytoplasm. 1-(5-phosphoribosyl)-5-[(5-phosphoribosylamino)methylideneamino)imidazole-4-carboxamide isomerase (EC 5.3.1.16), no gene assigned.
- L-Glutamine + 5-[(5-phospho-1-deoxyribulos-1-ylamino)methylideneamino]-1-(5-phosphoribosyl)imidazole-4-carboxamide => 5-Amino-1-(5-Phospho-D-ribosyl)imidazole-4-carboxamide + D-erythro-1-(Imidazol-4-yl)glycerol 3-phosphate + H+ + L-Glutamate in the cytoplasm. Imidazole-glycerol-3-phosphate synthase (EC 2.4.2.-, 4.1.3.-, 4.3.2.), no gene assigned.
- D-erythro-1-(Imidazol-4-yl)glycerol 3-phosphate => 3-(Imidazol-4-yl)-2-oxopropyl phosphate + H2O in the cytoplasm. imidazoleglycerol-phosphate dehydratase (EC 4.2.1.19), no gene assigned.
- 3-(Imidazol-4-yl)-2-oxopropyl phosphate + L-Glutamate => L-Histidinol phosphate + 2-Oxoglutarate in the cytoplasm. histidinol-phosphate transaminase (EC 2.6.1.9), no gene assigned.
- L-Histidinol phosphate + H2O => L-Histidinol + Phosphate in the cytoplasm. histidinol-phosphatase (EC 3.1.3.15), no gene assigned.
- L-Histidinol + H2O + 2 NAD+ => L-Histidine + 2 NADH + 3 H+ in the cytoplasm. histidinol dehydrogenase (EC 1.1.1.23), no gene assigned.